beta-Alanine metabolism - Listeria ivanovii subsp. ivanovii WSLC 3010
KEGG pathway lii00410
Organism: Listeria ivanovii subsp. ivanovii WSLC 3010 (Prokaryotes > Bacteria > Bacilli > Listeria)
The steps and any description are KEGG's general ones. This genome's genes are matched to them by orthology.
Class: Metabolism > Metabolism of other amino acids

[Reactions]
- 3-Oxopropanoate => Acetyl-CoA. 3-Oxopropanoate + CoA + NAD+ <=> Acetyl-CoA + CO2 + NADH + H+ (R00705, EC 1.2.1.18, 1.2.1.27). Catalysed by malonate-semialdehyde dehydrogenase (acetylating) / methylmalonate-semialdehyde dehydrogenase: JL52_01880.
- 3-Oxopropanoate => Acetyl-CoA. 3-Oxopropanoate + CoA + NADP+ <=> Acetyl-CoA + CO2 + NADPH + H+ (R00706, EC 1.2.1.18). Catalysed by malonate-semialdehyde dehydrogenase (acetylating) / methylmalonate-semialdehyde dehydrogenase: JL52_01880.
- beta-Alanine => Pantothenate. ATP + (R)-Pantoate + beta-Alanine <=> AMP + Diphosphate + Pantothenate (R02473, EC 6.3.2.1). Catalysed by pantoate--beta-alanine ligase: JL52_09920.
- L-Aspartate => beta-Alanine. L-Aspartate <=> beta-Alanine + CO2 (R00489, EC 4.1.1.11, 4.1.1.15). Catalysed by aspartate 1-decarboxylase: JL52_09915; glutamate decarboxylase: JL52_11935, JL52_12360.
- 3-Ureidopropionate <=> beta-Alanine. 3-Ureidopropionate + H2O <=> beta-Alanine + CO2 + Ammonia (R00905, EC 3.5.1.6). Catalysed by beta-ureidopropionase / N-carbamoyl-L-amino-acid hydrolase: JL52_02590.
